One subsystem of C_symbiosum (DriesClose/Validation-PaRMMoSaHN), a genome-scale metabolic model of an organism or community that the file does not name: 3 reactions and 4 genes.

1. Acetyl-CoA:acetyl-CoA C-acetyltransferase, EC 2.3.1.16, 2.3.1.9
   2 Acetyl-CoA <=> CoA + Acetoacetyl-CoA  (cytosol)
   Genes: NOEMGP_10645 or NOEMGP_14215 or NOEMGP_15040

2. butanoyl-CoA:acetyl-CoA C-butanoyltransferase, EC 2.3.1.9, 2.3.1.16
   Acetyl-CoA + Butyryl-CoA <=> CoA + 3-Oxohexanoyl-CoA  (cytosol)
   Genes: NOEMGP_10645 or NOEMGP_14215 or NOEMGP_15040

3. ATP:(R)-glycerate 2-phosphotransferase, EC 2.7.1.31
   ATP + Glycerate => H+ + ADP + 2-Phospho-D-glycerate  (cytosol)
   Genes: NOEMGP_14315

Subsystem: 2-deoxy-D-ribose degradation II